One subsystem of AGORA2 Escherichia coli KTE60, a genome-scale metabolic model of Escherichia coli KTE60, version 2.01: 572 reactions and 111 genes.

1. Demand for ATP, Cytosolic
   ATP + H2O => ADP + H+ + phosphate  (cytosol)
   MetaNetX MNXR892

2. DNA replication
   => DNA replication  (cytosol)
   Genes: A1SS_RS15170 and (A1SS_RS03895 or WP_001304419.1) and A1SS_RS08145 and unknown genes and (WP_000059111.1 or A1SS_RS11735) and A1SS_RS11215 and unknown gene and (WP_001281253.1 or A1SS_RS18895) and unknown gene and A1SS_RS04955 and (WP_001298010.1 or A1SS_RS11750) and unknown gene and A1SS_RS18100 and A1SS_RS20170 and unknown gene and A1SS_RS07500 and A1SS_RS22685 and A1SS_RS10355 and A1SS_RS11740 and A1SS_RS15255 and (WP_000918851.1 or A1SS_RS14975)

3. Protein biosynthesis
   => Protein biosynthesis  (cytosol)
   Genes: A1SS_RS01585 and A1SS_RS13780 and A1SS_RS13790 and A1SS_RS21955 and A1SS_RS12540 and A1SS_RS13850 and A1SS_RS13795 and A1SS_RS13890 and A1SS_RS01590 and (A1SS_RS22295 or A1SS_RS16040) and A1SS_RS13815 and A1SS_RS13670 and A1SS_RS13860 and A1SS_RS20245 and A1SS_RS13885 and A1SS_RS13855 and A1SS_RS13895 and unknown gene and A1SS_RS10090 and A1SS_RS19455 and (WP_000004425.1 or A1SS_RS13940) and A1SS_RS17675 and A1SS_RS21665 and A1SS_RS13905 and unknown gene and A1SS_RS02220 and A1SS_RS14250 and A1SS_RS10080 and A1SS_RS21940 and A1SS_RS17265 and A1SS_RS17005 and A1SS_RS12535 and A1SS_RS20990 and unknown gene and A1SS_RS11730 and (A1SS_RS08920 or A1SS_RS10350) and A1SS_RS01600 and A1SS_RS07490 and A1SS_RS06175 and A1SS_RS07890 and unknown gene and A1SS_RS13665 and A1SS_RS00885 and A1SS_RS13810 and A1SS_RS20980 and A1SS_RS01605 and A1SS_RS13845 and A1SS_RS13480 and A1SS_RS10085 and A1SS_RS17250 and A1SS_RS13865 and A1SS_RS13870 and A1SS_RS13840 and A1SS_RS21945 and A1SS_RS13820 and A1SS_RS14540 and A1SS_RS20150 and A1SS_RS13770 and A1SS_RS05005 and A1SS_RS06340 and A1SS_RS00835 and A1SS_RS12170 and A1SS_RS13805 and A1SS_RS13835 and A1SS_RS13830 and A1SS_RS13825 and A1SS_RS18150 and A1SS_RS14440 and A1SS_RS14255 and A1SS_RS14980 and A1SS_RS13785 and A1SS_RS13800 and A1SS_RS12175 and A1SS_RS14435 and (A1SS_RS08925 or A1SS_RS13880) and A1SS_RS13775 and A1SS_RS01595

4. RNA transcription
   => RNA transcription  (cytosol)
   Genes: (A1SS_RS11725 or WP_000239730.1) and (A1SS_RS14520 or WP_001031057.1) and A1SS_RS13900 and A1SS_RS18455 and A1SS_RS15025 and A1SS_RS17260 and (WP_000437380.1 or A1SS_RS14970) and A1SS_RS10075 and unknown gene and A1SS_RS17440 and unknown genes and A1SS_RS10070

Boundary reactions, cytosol, leaves the system: 4-Hydroxy-benzyl alcohol; 5-deoxyribose; 5-Methylthio-D-ribose; S-Adenosyl-4-methylthio-2-oxobutanoate; glycolaldehyde; Hydroquinone; Sodium; Biotin; 5-Deoxyadenosine; glycine betaine; KDO(2)-lipid IV(A) with laurate; teichuronic acid (GlcA + GalNac, 45 repeating unit); [ThiS protein].

Boundary reactions, cytosol, both ways: 4,5-dihydroxy-2,3-pentanedione; Produced biomass; 5,6-Dimethylbenzimidazole; Sulfur; Thiocarboxy-[ThiS protein].

Boundary reactions, extracellular space, both ways: 1,5-Diaminopentane; 1-hydroxy S-ibuprofen; 1-hydroxy S-ibuprofen-glucuronide; 1-OH-midazolam-glucuronide; 1-OH-midazolam; 2-Dehydro-3-deoxy-D-gluconate; 2-Demethylmenaquinone 8; 2-hydroxy-atorvastatin-acid / ortho-hydroxy-atorvastatin acid; 2-hydroxy-atorvastatin-acyl-glucuronide; 2-hydroxy-atorvastatin-lactone / ortho-hydroxy-atorvastatin lactone; 2-hydroxy-atorvastatin-lactone-glucuronide; 2-hydroxy-S-ibuprofen; 2-hydroxy S-ibuprofen-glucuronide; 2-Hydroxyphenylacetate; 2-Oxobutanoate; 2-Hydroxycarbamazepine; 2-Hydroxy Carbamazepine Glucuronide; 2-Hydroxymetronidazole; 2-Hydroxymetronidazole Glucuronide; 3-hydroxy S-ibuprofen; 3-hydroxy S-ibuprofen-glucuronide; 3-methoxy-acetaminophen; 3-Hydroxycarbamazepine; 3-Hydroxy Carbamazepine Glucuronide; 3-Hydroxydesloratadine; 3-Hydroxydesloratadine Glucuronide; 3-Hydroxy N-Desethylamiodarone (3-Hydroxy_MDEA) (M8); 3-Hydroxy N-Desethylamiodarone Glucuronide (3-Hydroxy_MDEA_Glc) (M15); 3-Hydroxymorphinan; 3-Hydroxymorphinan O-Glucuronide; 4-Aminobutanoate; 4-Aminobenzoate; 4-Dehydroxytempol; 4-Dehydroxytempol 1-O-Glucuronide; 4-OH-midazolam-glucuronide; 4-Hydroxydiclofenac; 4-Hydroxydiclofenac Glucuronide; 4-Hydroxybenzyl Ketoprofen; 4-Hydroxybenzyl Ketoprofen Glucuronide; 4-Hydroxy Levamisole (M1); 4-Hydroxy Levamisole Glucuronide; 4-Hydroxymethamphetamine; 4-Hydroxymethamphetamine Glucuronide; 4-Hydroxypropanolol; 4-Hydroxypropranolol Glucuronide; 4-Hydroxytriazolam; 4-Hydroxy Triazolam Glucuronide; 4-Hydroxyvoriconazole; 4-Hydroxyvoriconazole Glucuronide; 4-OH-midazolam; 5-Aminosalicylic Acid (Mesalamine); 5-Fluorouracil; 5-Methyltetrahydrofolate; 5-Hydroxy-Sulfapyridine; 5-Hydroxy-Sulfapyridine-O-Glucuronide; 5-hydroxy-fluvastatin; 5-hydroxy-fluvastatin-glucuronide; 6-beta-OH-gliclazide; 6-beta-OH-gliclazide-glucuronide; 6-hydroxy-fluvastatin; 6-hydroxy-fluvastatin-glucuronide; 7-beta-OH-gliclazide; 7-beta-OH-gliclazide-glucuronide; 7-Dehydrochenodeoxycholate; 3alpha,12alpha-Dihydroxy-7-oxo-5beta-cholanate; 7-hydroxy-Efavirenz; 7-hydroxy-Efavirenz Glucuronide; 8,14-Dihydroxyefavirenz; 8,14-Dihydroxyefavirenz Glucuronide; 8-hydroxy-Efavirenz; 8-hydroxy-Efavirenz Glucuronide; chenodeoxycholate; L-cysteate(1-); N-Hydroxylated Phenacetin; N-Hydroxylated Phenacetin Glucuronide; R-6-Hydroxywarfarin; R-6-Hydroxywarfarin Glucuronate; R-7-Hydroxywarfarin; R-7-Hydroxy Warfarin Glucuronate; R-8-Hydroxywarfarin; R-8-Hydroxywarfarin Glucuronate; S-4-Hydroxywarfarin; S-4-Hydroxywarfarin Glucuronate; S-6-Hydroxywarfarin; S-6-Hydroxywarfarin Glucuronate; Acetate; N-Acetyl-5-Aminosalicylic Acid; Acetyl 4-Aminobenzoylglycine; Acetyl 4-Aminobenzoylglycine Glucuronide; Acetoacetate; Acetaldehyde; N-acetyl-D-glucosamine; N-Acetylisoniazid; acetaminophen/ paracetamol; Acetaminophen Glucuronide; Acetaminophen glucuronide; Adenosine; Adenosylcobalamin; 2-Oxoglutarate; D-alanine; L-alanine; L-alanyl-L-aspartate; L-alanyl-L-glutamine; L-alanyl-L-glutamate; L-alanylglycine; L-alanyl-L-histidine; L-alanyl-L-leucine; L-alanyl-L-threonine; Allantoin; 4-Hydroxyalprazolam; 4-Hydroxyalprazolam Glucuronide; Alpha-Hydroxyalprazolam; Alpha-Hydroxyalprazolam Glucuronide; Desmethylalfentanil (AM14); Desmethylalfentanil Glucuronide (AM14 Glucuronide); AM1c (cyclosporine); AM1c-glucuronide (cyclosporine); N-(4-Hydroxyphenyl)Propanamide (AM5); N-(4-Hydroxyphenyl)Propanamide Glucuronide (AM5 Glucuronide); Desmethylnoralfentanil (AM6); Desmethylnoralfentanil Glucuronide (AM6 Glucuronide); Amiodarone; Carboxylamiodarone (M12); Carboxylamiodarone Glucuronide (M19); Amiodarone Glucuronide (M16); 4-Aminobenzoylglycine; 4-Aminobenzoylglycine Glucuronide; Oxidation Product Of M3 M6; Amantadine M6 Glucuronide; L-arabinose; Arbutin; L-arginine; L-asparagine; L-aspartate; atorvastatin-acid; atorvastatin-acyl-glucuronide / G2; atorvastatin-ether-glucuronide -G1; atorvastatin-lactone; atorvastatin-lactone-ether-glucuronide / G3; (Bis-(P-Hydroxyphenyl)-Pyridyl-2-Methane; Bis-(P-Hydroxy-Phenyl)-Pyridyl-2-Methane Glucuronide; BILR 355; BILR M10; BILR M12; BILR M14; BILR M15; BILR M16; BILR M7; Bosentan; Bosentan Glucuronide.

Boundary reactions, extracellular space, both ways: Biotin; Butyrate; butanesulfonate; benzoate; Benzoic Acid Glucuronide; Benzamide; calcium(2+); S-carboxy ibuprofen; S-carboxy ibuprofen glucuronide; Cob(I)alamin; Cob(II)alamin; Carbamazepine; Carbamazepine Glucuronide; Cadmium; CD6168; CD6168 Glucuronide; cellobiose; L-cysteinylglycine; Chloramphenicol; Chloramphenicol 3-Glucuronide; Choline; Cholate; Citrate; Chloride; Celecoxib; Carboxycelecoxib; Carboxycelecoxib Glucuronide; Celecoxib Glucuronide; Clopidogrel Carboxylic Acid; Clopidogrel Acyl-Beta-D-Glucuronide; Carbon dioxide; Co2+; L-Carnitine; cerivastatin-M1; cerivastatin-M23; cytosine; crotonobetaine; Cu2+; cerivastatin-M1-glucuronide; cerivastatin-M23-glucuronide; Cytidine; Deaminated Amiodarone (M5); Deaminated Amiodarone Glucuronide (M14); 2-deoxyadenosine; Diclofenac; Diclofenac Acyl Glucuronide; deoxycholic acid; Deoxycytidine; Di-N-Desethylamiodarone (DDEA); Di-N-Desethylamiodarone Glucuronide Conjugate (DDEA_Glc); Desmethylastemizole; Desmethylastemozole Glucuronide; Gemcitabine; 2,2-Difluorodeoxyuridine; glycochenodeoxycholate; Deoxyguanosine; 5,6-Dihydro-5-fluorouracil; Digoxin; Digoxin 16-Glucuronide; Deoxyinosine; Deleobuvir; Deleobuvir Glucuronide; Dimethylamine; Dimethyl sulfide; Dimethyl sulfoxide; 5-O-Desmethyl Donepezil; 6-O-Desmethyldonepezil; Donepezil Metabolite M11; Donepezil Metabolite M12; Donepezil Metabolite M13; Donepezil Metabolite M14; Donepezil Metabolite M9; Etravarine Dihydroxylated (M4, M5, M6); Etravarine Dihydroxylated Glucuronide; Dihydroxyvoriconazole; Dihydroxyvoriconazole Glucuronide; 2-deoxy-D-ribose; Deoxyuridine; Dextrorphan; Dextrorphan O-Glucuronide; Efavirenz; Efavirenz Glucuronide; Eltrombopag; Eltrombopag Glucuronide (M2); Eltrombopag M3 (Glucuronide Conjugate); Eltrombopag M4 (Glucuronide Conjugate); Estradiol c; 17beta-estradiol 3-glucosiduronic acid; Estriol c; 16-Glucuronide-estriol; Estrone cytosol; estrone 3-glucosiduronic acid; Ethanolamine; ethanesulfonate; Ethanol; Ezetimibe; Ezetimibe Glucuronide; formaldehyde; 5-Fluorocytosine; Fe2+; Fe3+; Ferrichrome; Folate; Formate; D-Fructose; D-Fructuronate; L-Fucose 1-phosphate; Fumarate; fluvastatin; fluvstatin-glucuronide; des-isopropyl-dihydro-fluvastatin-tetranor; des-isopropyl-dihydro-fluvastatin-tetranor-glucuronide; D-Glucose 6-phosphate; D-Galactose; D-Galactarate; D-Galactonate; galactitol; D-Galacturonate; D-Glucosamine; gamma-butyrobetaine; glycocholate; glucuronide-conjugate of 3-methoxy-acetaminophen; D-glucose; D-gluconate; D-glucarate(2-); D-glucuronate; L-glutamine; Galantamine; Galantamine Glucuronide; L-glutamate; Glycine; Glycyl-L-asparagine; Glycyl-L-aspartate; glycine betaine; Glycerol; Glycerol 3-phosphate; glycolate; Gly-Cys; Glycyl-L-glutamine; Glycyl-L-glutamate; Glycylleucine; Glycyl-L-methionine; Glycylphenylalanine; Glycylproline; Glycyl-L-tyrosine; Gemfibrozil; Gemfibrozil 1-O-Beta-Glucuronide; Gemfibrozil M1 (4-Ring Hydroxylated Metabolite); Gemfibrozil M2 (Benzyl Alcohol Metabolite); Gemfibrozil M3 (Benzoic Acid Metabolite).

Boundary reactions, extracellular space, both ways: M3 Glucuronide; M2 Glucuronide; M1 Glucuronide; Guanosine; glucuronide-thiomethyl-acetaminophen conjugate; proton; Hydrogen; Water; Hexadecanoate (n-C16:0); hexanesulfonate; Hg2+; L-histidine; Hesperetin; Hesperetin 3,7-Diglucuronide; Hesperetin 3-O-Glucuronide (Aglycone Of Hesperidin); Hesperetin 3-O-Sulfate; Hesperetin 3-O-Glucuronide 7-Sulfate; Hesperetin 7-O-Glucuronide (Aglycone Of Hesperidin); Hesperetin 7-O-Sulfate; Hesperetin 7-O-Glucuronide 3-Sulfate; Hypoxanthine; ibuprofen-S; ibuprofen acyl glucuronide; L-Idonate; L-isoleucine; Indomethacin; Indomethacin Glucuronide; indole-3-acetate; Indole; Inosine; Indinavir; Indanyl Glucuronide M1; Isethionic acid; Isoniazid; Isosorbide 5-Mononitrate; Isosorbide 5-Mononitrate 2-Beta-D-Glucuronide; potassium; Ketoprofen (2-(3-Benzoylphenyl)Propionic Acid); Ketoprofen Glucuronide; D-lactate; L-lactate; Lactulose; Lactose; L-leucine; Losartan-E3174/ losartan-M6; Losartan; Losartan-N1-glucuronide; Losartan-M4 (glucuronide derivative); Losartan-N2-glucuronide / Losartan-M7; L-lysine; L-malate; Maltose; Maltohexaose; maltotriose; D-Mannose; D-Mannose 6-phosphate; mannotriose (beta-1,4); Midazolam; Midazolam Glucuronide; Midazolam-Glucuronide; methanol; D-Methionine; L-methionine; L-methionyl-L-alanine; L-methionine-R-sulfoxide; L-Methionine Sulfoxide; magnesium; Misonidazole; Misonidazole Glucuronide; Mn2+; D-Mannitol; 3-(n-Morpholino)Propanesulfonic Acid; Menaquinone 7; Menaquinone 8; Morphine; Morphine 3-Glucuronide; Morphine 6-Glucuronide; methanesulfonate; Metronidazole; Metronidazole Beta-D-Glucuronide; Sodium; Nicotinate; Nicotinamide; Ammonium; NMN; Nitrite; Nitrate; Nisoldipine (M5); Nisoldipine (M5) Glucuronide; Norverapamil; Norverapamil Glucuronide; O2; octadecanoate (n-C18:0); O-Desmethylepigalantamine; O-Desmethylepigalantamine Glucuronide; O-Desmethylgalantamine; O-Desmethylgalantamine Glucuronide; Etravarine Monohydroxylated (M1, M2, M3); Etravarine Monohydroxylated Glucuronide (M7); P-Hydroxyphenobarbital; Phenobarbital O-Glucuronide; Ornithine; oxalate(2-); phenylacetate; Lead; p-Cresol; L-phenylalanine; Protoheme; p-hydroxyphenylpropionic acid; 3-(3-Hydroxyphenyl)Propionate Glucuronide; Phenacetin Glucuronide; hydrogenphosphate; Pimelate; (R)-Pantothenate; Propionate; Diphosphate; Phenylpropanoate; L-proline; Probenecid; Probenecid Acyl Beta-D-Glucuronide; Prontosil; Prontosil Glucuronide; Propranolol; Propranolol Glucuronide; Paroxetine Mi; Paroxetine Mii; Paroxetine Mii Glucuronide; Paroxetine Mi Glucuronide; Putrescine; pitavastatin; pitavastatin-glucuronide; pravastatin; pravastatin glucuronide; Pyridoxamine; Pyridoxal; Pyridoxine; R406; Lactam N-Glucuronide Of R406; R529; Glucuronide R529; R788 (Fostamatinib); Regorafenib; regorafenib-N-ß-glucuronide; Repaglinide; Repaglinide Acyl-Beta-D-Glucuronide; D-ribose; Riboflavin; L-Rhamnose; SKF 104557 (N-Despropyl Ropinirole); SKF 104557 Carbamyl Glucuronide.

Boundary reactions, extracellular space, both ways: SKF 96990; SKF 96990 Glucuronide; Hydroxy Ropinirole; SKF 89124 Glucuronide; rosuvastatin; rosuvastatin-glucuronide; Salicin; Sb-611855 (Intermediate Of M3); Sb_Y (Intermediate Of M4); D-glucitol; SCH 488128; SCH 57871; SCH 57871 Glucuronide; selenate; selenite; D-serine; L-serine; Nw 1689 (N-Dealkylated Safinamide); Nw 1689 Acyl Glucuronide; Sulfathiazole; Sulfathiazole Glucuronide; Siroheme; simvastatin-acyl-glucuronide; 2-Sulfamoylacetylphenol; 2-Sulfamoylacetylphenol Glucuronide; simvastatin dihydroxy acid form; SN-38; SN38 glucuronide; sulfate; Spermidine; Sulfinpyrazone; Sulfinpyrazone Glucuronide; Sulfinpyrazone Sulfone; Sulfinpyrazone Sulfone Glucuronide; Sitagliptin; Sitagliptin M3 (Ether Glucuronide Conjugate Of A Hydroxylated Derivative); Sitagliptin M4 (N-Carbomyl Glucuronide Conjugate); Stachyose; Succinate; Sucrose; sulfoacetate; D-Tagaturonate; N-(2-Methyl-3-Chlorophenyl)-Anthranilic Acid; Taurine; taurocholate; taurochenodeoxycholate; Taurodeoxycholic acid; Troglitazone; Troglitazone Glucuronide; 5,6,7,8-Tetrahydrofolate; Thiamin; L-threonine; thiomethyl-sulphoxide-conjugate-acetaminophen; Thymidine; Tolfenamic Acid; Tolfenamic Acid 1A; Tolfenamic Acid 1B; Tolfenamic Acid 1X; Tolfenamic Acid 2; Tolfenamic Acid 2A; Tolfenamic Acid 3; Tolfenamic Acid 4; N-(2-Hydroxymethyl-3-Chlorophenyl)-Anthranilic Acid; N-(2-Hydroxymethyl-3-Chloro-4-Hydroxyphenyl)-Anthranilic Acid; N-(2-Formyl-3-Chlorophenyl) Anthranilic Acid; N-(2-Methyl-3- Chloro-4-Hydroxyphenyl)-Anthranilic Acid; Tolfenamic Acid M4A; N-(2-Methyl-3-Chloro-5-Hydroxyphenyl)-Anthranilic Acid; Tolfenamic Acid M5A; Tolfenamic Acid M5B; N-(2-Carboxy-3-Chlorophenyl)-Anthranilic Acid; N-(2-Methyl-3-Chloro-4-Metoxyphenyl)-Anthranilic Acid; Telmisartan; Telmisartan Glucuronide; trimethylamine; thiomethyl-conjugate-acetaminophen; Trimethylamine N-oxide; Tolcapone; Tolcapone N-Acetyl Amino Metabolite; Tolcapone N-Acetyl Amino Glucuronide; Tolcapone Amine Derivative; Tolcapone Amine Glucuronide; Tolcapone 3-Beta-D-Glucuronide; Tempol 1-O-Glucuronide And 4-O-Glucoside; Tempol 4-O-Glucoside; Tempol 4-O-Glucuronide; Tempol Hydroxylamine; Trehalose; L-tryptophan; thiomethyl-sulphoxide-acetaminophen-glucuronide; thiosulfate(2-); tetradecanoate (n-C14:0); L-tyrosine; uracil; Uridine; L-valine; Xanthine; xanthosine; aldehydo-D-xylose; Zinc.

Subsystem: Exchange/demand reaction